# 2-Oxocarboxylic acid metabolism - Congregicoccus parvus
KEGG pathway oba01210
Organism: Congregicoccus parvus (Prokaryotes > Bacteria > Verrucomicrobiota > Congregicoccus)
Projected from a reference pathway through KEGG orthologs, so not all of it need apply to this organism.
Only part of this genome's gene assignments is listed here.
Class: Pathway map

2-Oxocarboxylic acids, also called 2-oxo acids and alpha-keto acids, are the most elementary set of metabolites that includes pyruvate (2-oxopropanoate), 2-oxobutanoate, oxaloacetate (2-oxosuccinate) and 2-oxoglutarate. This diagram illustrates the architecture of chain extension and modification reaction modules for 2-oxocarboxylic acids. The chain extension module RM001 is a tricarboxylic pathway where acetyl-CoA derived carbon is used to extend the chain length by one. The chain modification modules RM002 (including RM032) and RM033, together with a reductive amination step (RC00006 or RC00036), generate basic and branched-chain amino acids, respectively. The modification module RM030 is used in the biosynthesis of glucosinolates, a class of plant secondary metabolites, for conversion to oxime followed by addition of thio-glucose moiety. Furthermore, the chain extension from 2-oxoadipate to 2-oxosuberate is followed by coenzyme B biosynthesis in methonogenic archaea.

## Valine/isoleucine biosynthesis, pyruvate => valine / 2-oxobutanoate => isoleucine (module M00019, complete in this genome)
1) Pyruvate => (S)-2-Acetolactate. (S)-2-Acetolactate + CO2 <=> 2 Pyruvate (R00226, EC 2.2.1.6). Catalysed by acetolactate synthase I/II/III large subunit: ilvB_1 (ASA1KI_25200), ilvB_2 (ASA1KI_30910); acetolactate synthase I/III small subunit: ilvN (ASA1KI_34890).
2) (S)-2-Acetolactate <=> 3-Hydroxy-3-methyl-2-oxobutanoic acid (R05071, EC 1.1.1.86). Catalysed by ketol-acid reductoisomerase: ilvC (ASA1KI_34880).
3) 3-Hydroxy-3-methyl-2-oxobutanoic acid => (R)-2,3-Dihydroxy-3-methylbutanoate. (R)-2,3-Dihydroxy-3-methylbutanoate + NADP+ <=> 3-Hydroxy-3-methyl-2-oxobutanoic acid + NADPH + H+ (R04440, EC 1.1.1.86). Catalysed by ketol-acid reductoisomerase: ilvC.
Alternative to steps 2-3: (S)-2-Acetolactate => (R)-2,3-Dihydroxy-3-methylbutanoate. (R)-2,3-Dihydroxy-3-methylbutanoate + NADP+ <=> (S)-2-Acetolactate + NADPH + H+ (R04439, EC 1.1.1.86). Catalysed by ketol-acid reductoisomerase: ilvC.
4) (R)-2,3-Dihydroxy-3-methylbutanoate => 3-Methyl-2-oxobutanoic acid. (R)-2,3-Dihydroxy-3-methylbutanoate <=> 3-Methyl-2-oxobutanoic acid + H2O (R04441, EC 4.2.1.9). Catalysed by dihydroxy-acid dehydratase: ilvD (ASA1KI_31060).
5) 3-Methyl-2-oxobutanoic acid <=> L-Valine. Reaction R01214.
6) New starting compound: 2-Oxobutanoate => (S)-2-Aceto-2-hydroxybutanoate. Pyruvate + 2-Oxobutanoate <=> (S)-2-Aceto-2-hydroxybutanoate + CO2 (R08648, EC 2.2.1.6). Catalysed by acetolactate synthase I/II/III large subunit: ilvB_1, ilvB_2; acetolactate synthase I/III small subunit: ilvN.
7) (S)-2-Aceto-2-hydroxybutanoate <=> (R)-3-Hydroxy-3-methyl-2-oxopentanoate (R05069, EC 1.1.1.86). Catalysed by ketol-acid reductoisomerase: ilvC.
8) (R)-3-Hydroxy-3-methyl-2-oxopentanoate => (R)-2,3-Dihydroxy-3-methylpentanoate. (R)-2,3-Dihydroxy-3-methylpentanoate + NADP+ <=> (R)-3-Hydroxy-3-methyl-2-oxopentanoate + NADPH + H+ (R05068, EC 1.1.1.86). Catalysed by ketol-acid reductoisomerase: ilvC.
9) (R)-2,3-Dihydroxy-3-methylpentanoate => (S)-3-Methyl-2-oxopentanoic acid. (R)-2,3-Dihydroxy-3-methylpentanoate <=> (S)-3-Methyl-2-oxopentanoic acid + H2O (R05070, EC 4.2.1.9). Catalysed by dihydroxy-acid dehydratase: ilvD.
10) (S)-3-Methyl-2-oxopentanoic acid <=> L-Isoleucine. Reaction R02199.

## Citrate cycle, first carbon oxidation, oxaloacetate => 2-oxoglutarate (module M00010, complete in this genome)
1) Oxaloacetate + Acetyl-CoA => Citrate. Reaction R00351.
2) Citrate => Isocitrate. Citrate <=> cis-Aconitate + H2O (R01325, EC 4.2.1.3). Catalysed by aconitate hydratase A / 2-methylisocitrate dehydratase: acnA (ASA1KI_20690). Then: Isocitrate <=> cis-Aconitate + H2O (R01900, EC 4.2.1.3). Catalysed by aconitate hydratase A / 2-methylisocitrate dehydratase: acnA. Alternatively: Citrate <=> Isocitrate (R01324, EC 4.2.1.3). Catalysed by aconitate hydratase A / 2-methylisocitrate dehydratase: acnA.
3) Isocitrate => 2-Oxoglutarate. Isocitrate + NADP+ <=> Oxalosuccinate + NADPH + H+ (R01899, EC 1.1.1.42). Catalysed by isocitrate dehydrogenase: ASA1KI_40500. Then: Oxalosuccinate <=> 2-Oxoglutarate + CO2 (R00268, EC 1.1.1.42). Catalysed by isocitrate dehydrogenase: ASA1KI_40500. Alternatively: Isocitrate + NADP+ <=> 2-Oxoglutarate + CO2 + NADPH + H+ (R00267, EC 1.1.1.42). Catalysed by isocitrate dehydrogenase: ASA1KI_40500.

## Ornithine biosynthesis, glutamate => ornithine (module M00028, complete in this genome)
1) L-Glutamate => N-Acetyl-L-glutamate. Acetyl-CoA + L-Glutamate <=> CoA + N-Acetyl-L-glutamate (R00259, EC 2.3.1.1). Catalysed by amino-acid N-acetyltransferase: argA (ASA1KI_23670).
2) N-Acetyl-L-glutamate => N-Acetyl-L-glutamate 5-phosphate. ATP + N-Acetyl-L-glutamate <=> ADP + N-Acetyl-L-glutamate 5-phosphate (R02649, EC 2.7.2.8). Catalysed by acetylglutamate kinase: argB (ASA1KI_08210).
3) N-Acetyl-L-glutamate 5-phosphate => N-Acetyl-L-glutamate 5-semialdehyde. N-Acetyl-L-glutamate 5-semialdehyde + Orthophosphate + NADP+ <=> N-Acetyl-L-glutamate 5-phosphate + NADPH + H+ (R03443, EC 1.2.1.38). Catalysed by N-acetyl-gamma-glutamyl-phosphate reductase: argC (ASA1KI_04630).
4) N-Acetyl-L-glutamate 5-semialdehyde => N-Acetylornithine. N-Acetylornithine + 2-Oxoglutarate <=> N-Acetyl-L-glutamate 5-semialdehyde + L-Glutamate (R02283, EC 2.6.1.11). Catalysed by acetylornithine/N-succinyldiaminopimelate aminotransferase: ASA1KI_08220.
5) N-Acetylornithine => L-Ornithine. Reaction R00669 or R02282.

## Leucine biosynthesis, 2-oxoisovalerate => 2-oxoisocaproate (module M00432, complete in this genome)
1) 3-Methyl-2-oxobutanoic acid + Acetyl-CoA => alpha-Isopropylmalate. alpha-Isopropylmalate + CoA <=> Acetyl-CoA + 3-Methyl-2-oxobutanoic acid + H2O (R01213, EC 2.3.3.13). Catalysed by 2-isopropylmalate synthase: leuA (ASA1KI_18160), cimA (ASA1KI_26980).
2) alpha-Isopropylmalate => (2R,3S)-3-Isopropylmalate. alpha-Isopropylmalate <=> 2-Isopropylmaleate + H2O (R03968, EC 4.2.1.33). Catalysed by 3-isopropylmalate/(R)-2-methylmalate dehydratase large subunit: leuC (ASA1KI_24140); 3-isopropylmalate/(R)-2-methylmalate dehydratase small subunit: leuD (ASA1KI_24150). Then: (2R,3S)-3-Isopropylmalate <=> 2-Isopropylmaleate + H2O (R04001, EC 4.2.1.33). Catalysed by 3-isopropylmalate/(R)-2-methylmalate dehydratase large subunit: leuC; 3-isopropylmalate/(R)-2-methylmalate dehydratase small subunit: leuD.
3) (2R,3S)-3-Isopropylmalate => 4-Methyl-2-oxopentanoate. (2R,3S)-3-Isopropylmalate + NAD+ <=> (2S)-2-Isopropyl-3-oxosuccinate + NADH + H+ (R04426, EC 1.1.1.85). Catalysed by 3-isopropylmalate dehydrogenase: leuB (ASA1KI_31620). Then: 4-Methyl-2-oxopentanoate + CO2 <=> (2S)-2-Isopropyl-3-oxosuccinate (R01652). Non-enzymatic.

## Pyruvate oxidation, pyruvate => acetyl-CoA (module M00307, complete in this genome)
1) Pyruvate + Thiamin diphosphate => 2-(alpha-Hydroxyethyl)thiamine diphosphate. Pyruvate + Thiamin diphosphate <=> 2-(alpha-Hydroxyethyl)thiamine diphosphate + CO2 (R00014, EC 1.2.4.1, 2.2.1.6). Catalysed by pyruvate dehydrogenase E1 component subunit alpha: pdhA (ASA1KI_18000); acetolactate synthase I/II/III large subunit: ilvB_1, ilvB_2; acetolactate synthase I/III small subunit: ilvN.
2) 2-(alpha-Hydroxyethyl)thiamine diphosphate + Enzyme N6-(lipoyl)lysine <=> [Dihydrolipoyllysine-residue acetyltransferase] S-acetyldihydrolipoyllysine + Thiamin diphosphate (R03270, EC 1.2.4.1). Catalysed by pyruvate dehydrogenase E1 component subunit alpha: pdhA.
3) [Dihydrolipoyllysine-residue acetyltransferase] S-acetyldihydrolipoyllysine => Acetyl-CoA + Enzyme N6-(dihydrolipoyl)lysine. Reaction R02569.
Alternative to steps 1-3: Pyruvate => Acetyl-CoA. Pyruvate + CoA + NAD+ <=> Acetyl-CoA + CO2 + NADH + H+ (R00209, EC 1.2.1.104). Catalysed by pyruvate dehydrogenase E1 component subunit alpha: pdhA; dihydrolipoyl dehydrogenase: lpdA_1 (ASA1KI_31500), lpdA_2 (ASA1KI_39520). Alternatively: 2 Reduced ferredoxin + Acetyl-CoA + CO2 + 2 H+ <=> 2 Oxidized ferredoxin + Pyruvate + CoA (R01196, EC 1.2.7.1). Catalysed by pyruvate-ferredoxin/flavodoxin oxidoreductase: nifJ (ASA1KI_26840). Alternatively: Pyruvate + CoA + Oxidized flavodoxin <=> Acetyl-CoA + CO2 + Reduced flavodoxin (R10866, EC 1.2.8.1). Catalysed by pyruvate-ferredoxin/flavodoxin oxidoreductase: nifJ.
4) Enzyme N6-(dihydrolipoyl)lysine => Enzyme N6-(lipoyl)lysine. Enzyme N6-(dihydrolipoyl)lysine + NAD+ <=> Enzyme N6-(lipoyl)lysine + NADH + H+ (R07618, EC 1.8.1.4). Catalysed by dihydrolipoyl dehydrogenase: lpdA_1, lpdA_2.

## Isoleucine biosynthesis, pyruvate => 2-oxobutanoate (module M00535, partly present)
1) Pyruvate => (R)-2-Methylmalate. Reaction R07399.
2) (R)-2-Methylmalate => 2-Methylmaleate. (R)-2-Methylmalate <=> 2-Methylmaleate + H2O (R03896, EC 4.2.1.35). Catalysed by 3-isopropylmalate/(R)-2-methylmalate dehydratase large subunit: leuC; 3-isopropylmalate/(R)-2-methylmalate dehydratase small subunit: leuD.
3) 2-Methylmaleate => D-erythro-3-Methylmalate. 2-Methylmaleate + H2O <=> D-erythro-3-Methylmalate (R03898, EC 4.2.1.35). Catalysed by 3-isopropylmalate/(R)-2-methylmalate dehydratase large subunit: leuC; 3-isopropylmalate/(R)-2-methylmalate dehydratase small subunit: leuD.
4) D-erythro-3-Methylmalate => 2-Oxobutanoate. 2-Oxobutanoate + CO2 + NADH + H+ <=> D-erythro-3-Methylmalate + NAD+ (R00994, EC 1.1.1.85). Catalysed by 3-isopropylmalate dehydrogenase: leuB.

## Further reactions
2-Oxoglutarate => Succinyl-CoA. 2-Oxoglutarate + CoA + NAD+ <=> Succinyl-CoA + CO2 + NADH + H+ (R08549, EC 1.2.1.105). Catalysed by dihydrolipoyl dehydrogenase: lpdA_1, lpdA_2; 2-oxoglutarate dehydrogenase E2 component (dihydrolipoamide succinyltransferase): odhB (ASA1KI_39510).
2-Oxoadipate => Glutaryl-CoA. 2-Oxoadipate + CoA + NAD+ <=> Glutaryl-CoA + CO2 + NADH + H+ (R01933, EC 1.2.1.-). Catalysed by dihydrolipoyl dehydrogenase: lpdA_1, lpdA_2; 2-oxoglutarate dehydrogenase E2 component (dihydrolipoamide succinyltransferase): odhB.
3-Methyl-2-oxobutanoic acid => 2-Methylpropanoyl-CoA. 3-Methyl-2-oxobutanoic acid + CoA + NAD+ <=> 2-Methylpropanoyl-CoA + CO2 + NADH + H+ (R01210, EC 1.2.1.25). Catalysed by dihydrolipoyl dehydrogenase: lpdA_1, lpdA_2; 2-oxoisovalerate dehydrogenase E1 component: ASA1KI_46330.
(S)-3-Methyl-2-oxopentanoic acid => (S)-2-Methylbutanoyl-CoA. (S)-3-Methyl-2-oxopentanoic acid + CoA + NAD+ <=> (S)-2-Methylbutanoyl-CoA + CO2 + NADH + H+ (R03171, EC 1.2.1.25). Catalysed by dihydrolipoyl dehydrogenase: lpdA_1, lpdA_2; 2-oxoisovalerate dehydrogenase E1 component: ASA1KI_46330.
alpha-Isopropylmalate => (2R,3S)-3-Isopropylmalate. (2R,3S)-3-Isopropylmalate <=> alpha-Isopropylmalate (R10170, EC 4.2.1.33). Catalysed by 3-isopropylmalate/(R)-2-methylmalate dehydratase large subunit: leuC; 3-isopropylmalate/(R)-2-methylmalate dehydratase small subunit: leuD.
(2R,3S)-3-Isopropylmalate => 4-Methyl-2-oxopentanoate. (2R,3S)-3-Isopropylmalate + NAD+ <=> 4-Methyl-2-oxopentanoate + CO2 + NADH + H+ (R10052, EC 1.1.1.85). Catalysed by 3-isopropylmalate dehydrogenase: leuB.
4-Methyl-2-oxopentanoate => 3-Methylbutanoyl-CoA. 4-Methyl-2-oxopentanoate + CoA + NAD+ <=> 3-Methylbutanoyl-CoA + CO2 + NADH + H+ (R01651, EC 1.2.1.25). Catalysed by dihydrolipoyl dehydrogenase: lpdA_1, lpdA_2; 2-oxoisovalerate dehydrogenase E1 component: ASA1KI_46330.
2-(2'-Methylthio)ethylmalic acid <=> 3-(2'-Methylthio)ethylmalic acid (R08620, EC 4.2.1.170). Catalysed by 3-isopropylmalate/(R)-2-methylmalate dehydratase large subunit: leuC.
2-(3'-Methylthio)propylmalic acid <=> 3-(3'-Methylthio)propylmalic acid (R08624, EC 4.2.1.170). Catalysed by 3-isopropylmalate/(R)-2-methylmalate dehydratase large subunit: leuC.
2-(4'-Methylthio)butylmalic acid <=> 3-(4'-Methylthio)butylmalic acid (R08628, EC 4.2.1.170). Catalysed by 3-isopropylmalate/(R)-2-methylmalate dehydratase large subunit: leuC.
2-(5'-Methylthio)pentylmalic acid <=> 3-(5'-Methylthio)pentylmalic acid (R08634, EC 4.2.1.170). Catalysed by 3-isopropylmalate/(R)-2-methylmalate dehydratase large subunit: leuC.
2-(6'-Methylthio)hexylmalic acid <=> 3-(6'-Methylthio)hexylmalic acid (R08641, EC 4.2.1.170). Catalysed by 3-isopropylmalate/(R)-2-methylmalate dehydratase large subunit: leuC.
2-(7'-Methylthio)heptylmalic acid <=> 3-(7'-Methylthio)heptylmalic acid (R08645, EC 4.2.1.170). Catalysed by 3-isopropylmalate/(R)-2-methylmalate dehydratase large subunit: leuC.

## Modules complete in this genome
Valine/isoleucine biosynthesis, pyruvate => valine / 2-oxobutanoate => isoleucine (M00019)
Ornithine biosynthesis, glutamate => ornithine (M00028)
Citrate cycle, first carbon oxidation, oxaloacetate => 2-oxoglutarate (M00010)
Citrate cycle, second carbon oxidation, 2-oxoglutarate => oxaloacetate (M00011)
Leucine biosynthesis, 2-oxoisovalerate => 2-oxoisocaproate (M00432)
Pyruvate oxidation, pyruvate => acetyl-CoA (M00307)
